Exchange in Klebsiella pneumoniae strain KP12781
Subsystem of iYL1228 strain model KP12781, a genome-scale metabolic model of Klebsiella pneumoniae strain KP12781. It holds 20 reactions and 6 genes.

- L-alanine-D-glutamate-meso-2,6-diaminoheptanedioate-D-alanine + H2O => L-alanine-D-glutamate-meso-2,6-diaminoheptanedioate + D-Alanine in the periplasm. Tetrapeptide L,D-carboxypeptidase (periplasm), no gene assigned.
- Trans-Aconitate <=> Cis-Aconitate in the cytosol. Aconitate isomerase (spontaneous) (EC 5.3.3.7), encoded by KPN_SPONT.
- N-Acetyl-D-glucosamine(anhydrous)N-Acetylmuramyl-tetrapeptide + H2O => D-Alanine + N-Acetyl-D-glucosamine(anhydrous)N-Acetylmuramyl-tripeptide in the periplasm. N-Acetyl-D-glucosamine(anhydrous)N-Acetylmuramyl-tetrapeptide L,D-carboxypeptidase (periplasmic), no gene assigned.
- Agmatine [periplasm] + Putrescine [cytosol] <=> Agmatine [cytosol] + Putrescine [periplasm]. Agmatine/putrescine antiporter (periplasm), encoded by KPN_00537.
- L-2-Amino-3-oxobutanoate + H+ => Aminoacetone + CO2 in the cytosol. L-2-amino-3-oxobutanoate decarboxylation (spontaneous) (EC 1.1.1.381), encoded by KPN_SPONT.
- H2O + Adenosine 3',5'-bisphosphate => AMP C10H12N5O7P + Phosphate in the cytosol. 3',5'-bisphosphate nucleotidase (EC 3.1.3.7, 3.1.3.97), no gene assigned.
- 2,3-diketo-5-methylthio-1-phosphopentane + H2O + O2 => 2-keto-4-methylthiobutyrate + Formate + 2 H+ + Phosphate in the cytosol. 2,3-diketo-5-methylthio-1-phosphopentane degradation reaction, no gene assigned.
- 2-keto-4-methylthiobutyrate + L-Glutamate => 2-Oxoglutarate + L-Methionine in the cytosol. 2-keto-4-methylthiobutyrate transamination (EC 2.6.1.5, 2.6.1.57), no gene assigned.
- 2,3-diketo-5-methylthio-1-phosphopentane + 3 H2O + 2 NAD+ => 2-keto-4-methylthiobutyrate + Formate + 4 H+ + 2 NADH + Phosphate in the cytosol. 2,3-diketo-5-methylthio-1-phosphopentane degradation reaction, no gene assigned.
- S-Adenosyl-L-methionine + DNA <=> S-Adenosyl-L-homocysteine + DNA 5-methylcytosine + H+ in the cytosol. DNA (cytosine-5-)-methyltransferase (EC 2.1.1.37), encoded by dcm.
- Dihydroneopterin monophosphate + H2O => Dihydroneopterin + Phosphate in the cytosol. Dihydroneopterin monophosphate dephosphorylase (EC 3.6.1, 3.6.1.-), no gene assigned.
- Fe2+ + Protoporphyrin => 2 H+ + Protoheme C34H30FeN4O4 in the cytosol. Ferrochelatase (EC 4.99.1.1), no gene assigned.
- H2O + Sucrose 6-phosphate => D-Fructose + D-Glucose 6-phosphate in the cytosol. Beta-fructofuranosidase (EC 3.2.1.26), encoded by KPN_00513.
- Acetyl-ACP + Malonate => Acetate + Malonyl-[acyl-carrier protein] in the cytosol. Malonyl-ACP transferase (EC 2.3.1.187), encoded by KPN_01563.
- H2O + NAD+ => ADPribose C15H21N5O14P2 + H+ + Nicotinamide in the cytosol. NAD nucleosidase (EC 3.2.2.5, 3.2.2.6, 3.5.1.-), no gene assigned.
- 2-Octaprenylphenol + 2 ATP C10H12N5O13P3 + 3 H2O + NAD+ => 2-Octaprenyl-6-hydroxyphenol + 2 ADP C10H12N5O10P2 + 3 H+ + NADH + 2 Phosphate in the cytosol. 2-Octaprenylphenol hydroxylase (anaerobic), no gene assigned.
- NAD+ + Pyridoxine 5'-phosphate => H+ + NADH + Pyridoxal 5'-phosphate in the cytosol. Pyridoxine 5'-phosphate oxidase (anaerboic, no gene assigned.
- H2O + 1,2-dihexadec-9-enoyl-sn-glycerol 3-phosphate => 1-hexadec-9-enoyl-sn-glycerol 3-phosphate + H+ + Hexadecenoate (n-C16:1) in the periplasm. Phospholipase A2 (phosphatidate, n-C16:1) (periplasm), encoded by pldA.
- ATP C10H12N5O13P3 + Alpha-D-Ribose 1-phosphate => ADP C10H12N5O10P2 + H+ + D-Ribose 1,5-bisphosphate in the cytosol. Ribose 1-phosphokinase, no gene assigned.
- Undecaprenyl phosphate-4-amino-4-deoxy-L-arabinose [cytosol] => Undecaprenyl phosphate-4-amino-4-deoxy-L-arabinose [periplasm]. Transport (cytoplasm to periplasm), no gene assigned.